Tepidimicrobiaceae_MAG_11_testmultiplegenomes (TheMEMOLab/SalmonMicrobialGenomeAtlas_SMGA): genome-scale metabolic model of an organism or community that the file does not name
File Tepidimicrobiaceae_MAG_11_testmultiplegenomes.mat in the GitHub repository TheMEMOLab/SalmonMicrobialGenomeAtlas_SMGA.

The model has 755 reactions, 741 metabolites and 481 genes. Metabolites by compartment: cytosol 640, extracellular space 101.
The model file names no subsystems; reactions are grouped by the subsystem or pathway that their identifiers have in BiGG, VMH, KEGG or MetaCyc, so a group may be only a fragment of its pathway.

Subsystems (reactions, genes):
- Reactions with no subsystem: 150, 186
- Transport: 109, 61
- Exchange/demand reaction: 99, 0
- Purine metabolism: 55, 32
- Pyrimidine metabolism: 44, 21
- Porphyrin and chlorophyll metabolism: 16, 5
- Lipopolysaccharide biosynthesis: 16, 2
- Glycine, serine and threonine metabolism: 15, 20
- Nicotinate and nicotinamide metabolism: 12, 10
- Glycolysis / Gluconeogenesis: 12, 13
- Ubiquinone and other terpenoid-quinone biosynthesis: 12, 4
- Fatty acid biosynthesis: 12, 5
- Terpenoid backbone biosynthesis: 11, 7
- Pantothenate and CoA biosynthesis: 9, 4
- Alanine, aspartate and glutamate metabolism: 9, 12
- Cysteine and methionine metabolism: 9, 14
- Arginine and proline metabolism: 9, 17
- One carbon pool by folate: 9, 6
- Amino sugar and nucleotide sugar metabolism: 8, 8
- Lysine biosynthesis: 8, 13
- Pentose phosphate pathway: 8, 8
- Phenylalanine, tyrosine and tryptophan biosynthesis: 8, 7
- Thiamine metabolism: 7, 5
- Peptidoglycan biosynthesis: 7, 8
- Streptomycin biosynthesis: 5, 2
- Fructose and mannose metabolism: 5, 4
- Nitrogen metabolism: 4, 2
- Methane metabolism: 4, 4
- Histidine metabolism: 4, 5
- Exchange and demand reactions: 3, 0
- D-Glutamine and D-glutamate metabolism: 3, 3
- Valine, leucine and isoleucine degradation: 3, 4
- Propanoate metabolism: 3, 3
- Folate biosynthesis: 3, 4
- Riboflavin metabolism: 2, 0
- Vitamin B6 metabolism: 2, 1
- Pyruvate metabolism: 2, 2
- Phenylalanine metabolism: 2, 4
- Galactose metabolism: 2, 5
- Citrate cycle (TCA cycle): 2, 10
- D-Alanine metabolism: 2, 4
- Lysine degradation: 2, 1
- Glutathione metabolism: 2, 6
- Glycerophospholipid metabolism: 2, 1
- Carbon fixation in photosynthetic organisms: 2, 3
- Biotin metabolism: 2, 1
- Butanoate metabolism: 2, 2
- Sulfur metabolism: 2, 2
- Lipoic acid metabolism: 2, 1
- Lipid A-core biosynthesis (E. coli K-12): 2, 0
- biotin biosynthesis I: 2, 1
- (aminomethyl)phosphonate degradation: 1, 0
- iron reduction and absorption: 1, 0
- pyruvate fermentation to acetate and lactate I: 1, 1
- superoxide radicals degradation: 1, 1
- Pentose and glucuronate interconversions: 1, 3
- Taurine and hypotaurine metabolism: 1, 1
- glycerol degradation V: 1, 1
- Glycerolipid metabolism: 1, 1
- Valine, leucine and isoleucine biosynthesis: 1, 0
- sedoheptulose bisphosphate bypass: 1, 2
- L-lysine biosynthesis I: 1, 1
- Selenocompound metabolism: 1, 1
- Cyanoamino acid metabolism: 1, 1
- Tryptophan metabolism: 1, 0
- rubber biosynthesis: 1, 1
- poly(ribitol phosphate) wall teichoic acid biosynthesis I (B. subtilis): 1, 1
- ophiobolin F biosynthesis: 1, 1
- long-chain fatty acid activation: 1, 0
- 9-decynoate biosynthesis: 1, 2
- enterobacterial common antigen biosynthesis: 1, 2
- muropeptide degradation: 1, 1
- ATP biosynthesis: 1, 9
- superpathway of chorismate metabolism: 1, 0
- S-methyl-5'-thioadenosine degradation III: 1, 2
- thiamine diphosphate biosynthesis I (E. coli): 1, 1
- L-lysine degradation VII: 1, 0
- cytidylyl molybdenum cofactor biosynthesis: 1, 1
- UDP-N-acetyl-beta-L-fucosamine biosynthesis: 1, 3
- methylerythritol phosphate pathway I: 1, 1
- methanogenesis from H2 and CO2: 1, 1

Biomass reaction GramNegativeBiomass auto biomass: 40.1102 ATP + 35.5403 H2O + 0.00280616 Nicotinamide adenine dinucleotide + 0.00280616 Fe2+ + 0.00280616 Iron (Fe3+) + 0.00280616 Coenzyme A + 0.0908319 UTP + 0.00280616 FMN + 0.00280616 Flavin adenine dinucleotide oxidized + 0.00280616 Pyridoxal 5'-phosphate + 0.127801 L-Methionine + 0.00280616 S-Adenosyl-L-methionine + 0.179456 L-Serine + 0.219088 L-Glutamate + 0.219088 L-Glutamine + 0.427934 L-Alanine + 0.135407 GTP + 0.200831 L-Aspartate + 0.50987 Glycine + 0.00280616 UDP-N-acetyl-D-glucosamine + 0.285438 L-Lysine + 0.200831 L-Asparagine + 0.00280616 Reduced glutathione + 0.0841036 CTP + 0.00280616 Riboflavin + 0.246697 L-Arginine + 0.00280616 Thiamine diphosphate + 0.154519 L-Phenylalanine + 0.120677 L-Tyrosine + 0.00280616 Nicotinamide adenine dinucleotide phosphate + 0.0761465 L-Cysteine + 0.00280616 5,6,7,8-Tetrahydrofolate + 0.00280616 10-Formyltetrahydrofolate + 0.00280616 5-Methyltetrahydrofolate + 0.00280616 Biotin + 0.0209904 DATP + 0.00280616 Putrescine + 0.0792636 L-Histidine + 0.184355 L-Proline + 0.211073 L-Threonine + 0.00280616 Adenosylcobalamin + 0.011056 DGTP + 0.00280616 Spermidine + 0.0209904 DTTP + 0.011056 DCTP + 0.00280616 Siroheme + 0.0250106 Undecaprenyl diphosphate + 0.00280616 Protoheme + 0.00280616 Manganese + 0.00280616 Zinc + 0.00280616 Potassium + 0.375389 L-Leucine + 0.241799 L-Isoleucine + 0.00280616 ACP + 0.00280616 Calcium + 0.00280616 Copper + 0.00280616 Sulfate + 0.0472019 L-Tryptophan + 0.352233 L-Valine + 0.0311453 Phosphatidylglycerol (dioctadecanoyl, n-C18:0) + 0.0311453 Cardiolipin (tetraoctadecanoyl, n-C18:0) + 0.00280616 Chloride + 0.00280616 Co2+ + 0.00280616 2-Demethylmenaquinone 8 + 0.0250106 Core oligosaccharide lipid A + 0.00280616 Ubiquinone-8 + 0.00280616 Menaquinone 8 + 0.00280616 Magnesium + 0.0311453 Phosphatidylethanolamine (dioctadecanoyl, n-C18:0) + 0.0250106 PGP + proteinsynth + dnarep + rnatrans => 40 H+ + 40 ADP + 39.9972 Phosphate + Biomass: total + 0.484611 Diphosphate + 0.00280616 5,6-Dimethylbenzimidazole + 0.00280616 Cobinamide + 0.00280616 Apoprotein + 0.0250106 PGPm1